One subsystem of SRR9222373.asm1 (Gibbons-Lab/2021_microbiome_course_data), a genome-scale metabolic model of an organism or community that the file does not name: 4 reactions and 3 genes.
The model file names no subsystems; reactions are grouped by the subsystem or pathway that their identifiers have in BiGG, VMH, KEGG or MetaCyc, so a group may be only a fragment of its pathway.

1. Aminoacetone:oxygen oxidoreductase(deaminating)(flavin-containing), EC 1.4.3.21, 1.4.3.4, 1.4.3.6
   Aminoacetone + H2O + O2 => Hydrogen peroxide + Methylglyoxal + Ammonium  (cytosol)
   Genes: k141_23_103
   Rhea 28186, 28187; KEGG R02529; MetaNetX MNXR95149

2. Lactoylglutathione lyase, EC 4.4.1.5
   Reduced glutathione + Methylglyoxal => (R)-S-Lactoylglutathione  (cytosol)
   Genes: k141_27_312
   Rhea 19069, 19070; KEGG R02530; MetaNetX MNXR100355

3. Lacaldehyde reductase (R-propane-1,2-diol forming), EC 1.1.1.77
   H+ + D-Lactaldehyde + NADH <=> (R)-Propane-1,2-diol + NAD+  (cytosol)
   Genes: k141_50_92
   Rhea 23872, 23873; KEGG R03080; MetaNetX MNXR95713

4. Methylglyoxal synthase, EC 4.2.3.3
   Dihydroxyacetone phosphate => Methylglyoxal + Phosphate  (cytosol)
   Genes: none (spontaneous)
   Rhea 17937, 17938; KEGG R01016; MetaNetX MNXR101551

Genes: k141_23_103, k141_50_92, k141_27_312

Subsystem: Methylglyoxal Metabolism